Pathway: Glutathione metabolism - Lactobacillus johnsonii FI9785
KEGG pathway ljf00480
Organism: Lactobacillus johnsonii FI9785 (Prokaryotes > Bacteria > Bacilli > Lactobacillus)
Derived from the reference map by orthology, which does not show that the pathway is active here.
Class: Metabolism > Metabolism of other amino acids

Reactions
NADPH + Glutathione disulfide => NADP+ + Glutathione. 2 Glutathione + NADP+ <=> Glutathione disulfide + NADPH + H+ (R00115, EC 1.8.1.7). Catalysed by glutathione reductase (NADPH): gshR (FI9785_107).
Cys-Gly => Glycine + L-Cysteine. Cys-Gly + H2O <=> L-Cysteine + Glycine (R00899, EC 3.4.11.2). Catalysed by aminopeptidase N: pepN (FI9785_682).
R-S-Cysteinylglycine => S-Substituted L-cysteine + Glycine. R-S-Cysteinylglycine + H2O <=> S-Substituted L-cysteine + Glycine (R04951, EC 3.4.11.2). Catalysed by aminopeptidase N: pepN.
NADP+ => NADPH. 6-Phospho-D-gluconate + NADP+ <=> D-Ribulose 5-phosphate + CO2 + NADPH + H+ (R01528, EC 1.1.1.44). Catalysed by 6-phosphogluconate dehydrogenase: gnd (FI9785_1804).
NADP+ => NADPH. beta-D-Glucose 6-phosphate + NADP+ <=> D-Glucono-1,5-lactone 6-phosphate + NADPH + H+ (R02736, EC 1.1.1.363, 1.1.1.49). Catalysed by glucose-6-phosphate 1-dehydrogenase: zwf (FI9785_486).
L-Ornithine => Putrescine. L-Ornithine <=> Putrescine + CO2 (R00670, EC 4.1.1.17). Catalysed by ornithine decarboxylase: speF (FI9785_1797).
